A KEGG organism pathway
Organism: Corynebacterium ureicelerivorans (Prokaryotes > Bacteria > Actinomycetota > Corynebacterium)
Genes are placed on KEGG's reference pathway by orthology. The organism may not use every step.

Reaction sequence 1:
Step 1: alpha-D-Glucose => alpha-D-Glucose 6-phosphate. ATP + alpha-D-Glucose <=> ADP + alpha-D-Glucose 6-phosphate (R01786, EC 2.7.1.2). Catalysed by glucokinase: CUREI_08010. Alternatively: Polyphosphate + alpha-D-Glucose <=> Polyphosphate + alpha-D-Glucose 6-phosphate (R02189, EC 2.7.1.63). Catalysed by polyphosphate glucokinase: CUREI_06965.
Step 2: alpha-D-Glucose 6-phosphate <=> D-Fructose 6-phosphate (R13199, EC 5.3.1.9). Catalysed by glucose-6-phosphate isomerase: CUREI_03635.
Step 3: D-Fructose 6-phosphate => D-Fructose 1,6-bisphosphate. ATP + D-Fructose 6-phosphate <=> ADP + D-Fructose 1,6-bisphosphate (R00756, EC 2.7.1.11). Catalysed by ATP-dependent phosphofructokinase / diphosphate-dependent phosphofructokinase: CUREI_05235.
Step 4: D-Fructose 1,6-bisphosphate <=> Glycerone phosphate + D-Glyceraldehyde 3-phosphate (R01068, EC 4.1.2.13). Catalysed by fructose-bisphosphate aldolase, class II: CUREI_10045.
Step 5: Glycerone phosphate <=> D-Glyceraldehyde 3-phosphate. D-Glyceraldehyde 3-phosphate <=> Glycerone phosphate (R01015, EC 5.3.1.1). Catalysed by triosephosphate isomerase (TIM): CUREI_06435.
Step 6: D-Glyceraldehyde 3-phosphate <=> 3-Phospho-D-glyceroyl phosphate. D-Glyceraldehyde 3-phosphate + Orthophosphate + NAD+ <=> 3-Phospho-D-glyceroyl phosphate + NADH + H+ (R01061, EC 1.2.1.12). Catalysed by glyceraldehyde 3-phosphate dehydrogenase (phosphorylating): CUREI_03930, CUREI_06445.
Step 7: 3-Phospho-D-glyceroyl phosphate <=> 3-Phospho-D-glycerate. ATP + 3-Phospho-D-glycerate <=> ADP + 3-Phospho-D-glyceroyl phosphate (R01512, EC 2.7.2.3). Catalysed by phosphoglycerate kinase: pgk (CUREI_06440).
Step 8: 3-Phospho-D-glycerate <=> 2-Phospho-D-glycerate. 2-Phospho-D-glycerate <=> 3-Phospho-D-glycerate (R01518, EC 5.4.2.11). Catalysed by 2,3-bisphosphoglycerate-dependent phosphoglycerate mutase: gpmA (CUREI_01015).
Step 9: 2-Phospho-D-glycerate <=> Phosphoenolpyruvate. 2-Phospho-D-glycerate <=> Phosphoenolpyruvate + H2O (R00658, EC 4.2.1.11). Catalysed by enolase 1/2/3: eno (CUREI_08485).
Step 10: Phosphoenolpyruvate => Pyruvate. ATP + Pyruvate <=> ADP + Phosphoenolpyruvate (R00200, EC 2.7.1.40). Catalysed by pyruvate kinase: CUREI_07690.

Reaction sequence 2:
Step 1: Acetyl-CoA + Oxaloacetate <=> Citrate. Citrate + CoA <=> Acetyl-CoA + H2O + Oxaloacetate (R00351, EC 2.3.3.1). Catalysed by citrate synthase: CUREI_03435.
Step 2: Citrate => Isocitrate. Citrate <=> cis-Aconitate + H2O (R01325, EC 4.2.1.3). Catalysed by aconitate hydratase A / 2-methylisocitrate dehydratase: acnA (CUREI_06285). Then: Isocitrate <=> cis-Aconitate + H2O (R01900, EC 4.2.1.3). Catalysed by aconitate hydratase A / 2-methylisocitrate dehydratase: acnA. Alternatively: Citrate <=> Isocitrate (R01324, EC 4.2.1.3). Catalysed by aconitate hydratase A / 2-methylisocitrate dehydratase: acnA.
Step 3: Isocitrate => 2-Oxoglutarate. Isocitrate + NADP+ <=> Oxalosuccinate + NADPH + H+ (R01899, EC 1.1.1.42). Catalysed by isocitrate dehydrogenase: CUREI_02130. Then: Oxalosuccinate <=> 2-Oxoglutarate + CO2 (R00268, EC 1.1.1.42). Catalysed by isocitrate dehydrogenase: CUREI_02130. Alternatively: Isocitrate + NADP+ <=> 2-Oxoglutarate + CO2 + NADPH + H+ (R00267, EC 1.1.1.42). Catalysed by isocitrate dehydrogenase: CUREI_02130.
Step 4: 2-Oxoglutarate + Enzyme N6-(lipoyl)lysine => [Dihydrolipoyllysine-residue succinyltransferase] S-succinyldihydrolipoyllysine. 2-Oxoglutarate + Thiamin diphosphate <=> 3-Carboxy-1-hydroxypropyl-ThPP + CO2 (R00621, EC 1.2.4.2). Catalysed by multifunctional 2-oxoglutarate metabolism enzyme: kgd (CUREI_04780). Then: 3-Carboxy-1-hydroxypropyl-ThPP + Enzyme N6-(lipoyl)lysine <=> [Dihydrolipoyllysine-residue succinyltransferase] S-succinyldihydrolipoyllysine + Thiamin diphosphate (R03316, EC 1.2.4.2). Catalysed by multifunctional 2-oxoglutarate metabolism enzyme: kgd. Alternatively: 2-Oxoglutarate + Enzyme N6-(lipoyl)lysine <=> [Dihydrolipoyllysine-residue succinyltransferase] S-succinyldihydrolipoyllysine + CO2 (R01700, EC 1.2.4.2). Catalysed by multifunctional 2-oxoglutarate metabolism enzyme: kgd.
Step 5: [Dihydrolipoyllysine-residue succinyltransferase] S-succinyldihydrolipoyllysine => Succinyl-CoA + Enzyme N6-(dihydrolipoyl)lysine. Succinyl-CoA + Enzyme N6-(dihydrolipoyl)lysine <=> CoA + [Dihydrolipoyllysine-residue succinyltransferase] S-succinyldihydrolipoyllysine (R02570, EC 2.3.1.61). Catalysed by multifunctional 2-oxoglutarate metabolism enzyme: kgd.
Step 6: Enzyme N6-(dihydrolipoyl)lysine => Enzyme N6-(lipoyl)lysine. Enzyme N6-(dihydrolipoyl)lysine + NAD+ <=> Enzyme N6-(lipoyl)lysine + NADH + H+ (R07618, EC 1.8.1.4). Catalysed by dihydrolipoyl dehydrogenase: CUREI_00915.
Step 7: Succinyl-CoA <=> Succinate. Succinyl-CoA + Acetate <=> Acetyl-CoA + Succinate (R10343, EC 2.8.3.18). Catalysed by succinyl-CoA:acetate CoA-transferase: CUREI_09460.
Step 8: Succinate <=> Fumarate. Quinone + Succinate <=> Hydroquinone + Fumarate (R02164, EC 1.3.5.1). Catalysed by succinate dehydrogenase flavoprotein subunit: sdhA (CUREI_00930); succinate dehydrogenase iron-sulfur subunit: CUREI_00935; succinate dehydrogenase cytochrome b subunit: CUREI_00925.
Step 9: Fumarate <=> (S)-Malate. (S)-Malate <=> Fumarate + H2O (R01082, EC 4.2.1.2). Catalysed by fumarate hydratase, class II: aspA (CUREI_04245).
Step 10: (S)-Malate => Oxaloacetate. (S)-Malate + NAD+ <=> Oxaloacetate + NADH + H+ (R00342, EC 1.1.1.37). Catalysed by malate dehydrogenase: CUREI_08880. Alternatively: (S)-Malate + Quinone <=> Oxaloacetate + Hydroquinone (R00361, EC 1.1.5.4). Catalysed by malate dehydrogenase (quinone): CUREI_07420.

Reaction sequence 3:
Step 1: beta-D-Glucose 6-phosphate => D-Glucono-1,5-lactone 6-phosphate. beta-D-Glucose 6-phosphate + NADP+ <=> D-Glucono-1,5-lactone 6-phosphate + NADPH + H+ (R02736, EC 1.1.1.363, 1.1.1.49). Catalysed by glucose-6-phosphate 1-dehydrogenase: CUREI_06415, CUREI_10300. Alternatively: beta-D-Glucose 6-phosphate + NAD+ <=> D-Glucono-1,5-lactone 6-phosphate + NADH + H+ (R10907, EC 1.1.1.363). Catalysed by glucose-6-phosphate 1-dehydrogenase: CUREI_06415, CUREI_10300.
Step 2: D-Glucono-1,5-lactone 6-phosphate => 6-Phospho-D-gluconate. D-Glucono-1,5-lactone 6-phosphate + H2O <=> 6-Phospho-D-gluconate (R02035, EC 3.1.1.31). Catalysed by 6-phosphogluconolactonase: CUREI_06425.
Step 3: 6-Phospho-D-gluconate => D-Ribulose 5-phosphate. 6-Phospho-D-gluconate + NADP+ <=> D-Ribulose 5-phosphate + CO2 + NADPH + H+ (R01528, EC 1.1.1.44). Catalysed by 6-phosphogluconate dehydrogenase: CUREI_05980. Alternatively: 6-Phospho-D-gluconate + NAD+ <=> D-Ribulose 5-phosphate + CO2 + NADH + H+ (R10221, EC 1.1.1.343). Catalysed by 6-phosphogluconate dehydrogenase: CUREI_05980.

Reaction sequence 4:
Step 1: L-Serine => O-Acetyl-L-serine. L-Serine + Acetyl-CoA <=> O-Acetyl-L-serine + CoA (R00586, EC 2.3.1.30). Catalysed by serine O-acetyltransferase: CUREI_09345.
Step 2: O-Acetyl-L-serine + Hydrogen sulfide => L-Cysteine. O-Acetyl-L-serine + Hydrogen sulfide <=> L-Cysteine + Acetate (R00897, EC 2.5.1.47). Catalysed by cysteine synthase: CUREI_09340.

Reaction sequence 5:
Step 1: Acetyl-CoA <=> Acetyl phosphate. Acetyl-CoA + Orthophosphate <=> CoA + Acetyl phosphate (R00230, EC 2.3.1.8). Catalysed by phosphate acetyltransferase: CUREI_10015.
Step 2: Acetyl phosphate <=> Acetate. ATP + Acetate <=> ADP + Acetyl phosphate (R00315, EC 2.7.2.1). Catalysed by acetate kinase: CUREI_10010.

Reaction sequence 6 (genes listed for only part of it):
Step 1: beta-D-Glucose 6-phosphate => D-Glucono-1,5-lactone 6-phosphate. Reaction R02736 (CUREI_06415, CUREI_10300), as in step 1 of reaction sequence 3. Alternatively: Reaction R10907 (CUREI_06415, CUREI_10300), as in step 1 of reaction sequence 3.
Step 2: D-Glucono-1,5-lactone 6-phosphate => 6-Phospho-D-gluconate. Reaction R02035 (CUREI_06425), as in step 2 of reaction sequence 3.
Step 3: 6-Phospho-D-gluconate => D-Ribulose 5-phosphate. Reaction R01528 (CUREI_05980), as in step 3 of reaction sequence 3. Alternatively: Reaction R10221 (CUREI_05980), as in step 3 of reaction sequence 3.
Step 4: D-Ribulose 5-phosphate <=> D-Xylulose 5-phosphate (R01529, EC 5.1.3.1). Catalysed by ribulose-phosphate 3-epimerase: CUREI_06495.
Step 5: From the product of step 3: D-Ribulose 5-phosphate <=> D-Ribose 5-phosphate. D-Ribose 5-phosphate <=> D-Ribulose 5-phosphate (R01056, EC 5.3.1.6). Catalysed by ribose 5-phosphate isomerase B: CUREI_09000.
Step 6: D-Ribose 5-phosphate + D-Xylulose 5-phosphate <=> Sedoheptulose 7-phosphate + D-Glyceraldehyde 3-phosphate. Reaction R01641. No gene is listed for this step.
Step 7: Sedoheptulose 7-phosphate + D-Glyceraldehyde 3-phosphate <=> D-Erythrose 4-phosphate + D-Fructose 6-phosphate (R08575, EC 2.2.1.2). Catalysed by transaldolase: CUREI_06410.
Step 8: D-Erythrose 4-phosphate + D-Xylulose 5-phosphate <=> D-Fructose 6-phosphate + D-Glyceraldehyde 3-phosphate. Reaction R01067. No gene is listed for this step.
Step 9: D-Fructose 6-phosphate <=> alpha-D-Glucose 6-phosphate. Reaction R13199 (CUREI_03635), as in step 2 of reaction sequence 1.
Step 10: alpha-D-Glucose 6-phosphate <=> beta-D-Glucose 6-phosphate (R02739, EC 5.3.1.9). Catalysed by glucose-6-phosphate isomerase: CUREI_03635.

Reaction sequence 7 (genes listed for only part of it):
Step 1: CO2 + D-Ribulose 1,5-bisphosphate => 3-Phospho-D-glycerate. Reaction R00024. No gene is listed for this step.
Step 2: 3-Phospho-D-glycerate <=> 3-Phospho-D-glyceroyl phosphate. Reaction R01512 (pgk), as in step 7 of reaction sequence 1.
Step 3: 3-Phospho-D-glyceroyl phosphate <=> D-Glyceraldehyde 3-phosphate. Reaction R01061 (CUREI_03930, CUREI_06445), as in step 6 of reaction sequence 1.
Step 4: D-Glyceraldehyde 3-phosphate <=> Glycerone phosphate. Reaction R01015 (CUREI_06435), as in step 5 of reaction sequence 1.
Step 5: D-Glyceraldehyde 3-phosphate + Glycerone phosphate <=> D-Fructose 1,6-bisphosphate. Reaction R01068 (CUREI_10045), as in step 4 of reaction sequence 1.
Step 6: D-Fructose 1,6-bisphosphate => D-Fructose 6-phosphate. D-Fructose 1,6-bisphosphate + H2O <=> D-Fructose 6-phosphate + Orthophosphate (R00762, EC 3.1.3.11). Catalysed by fructose-1,6-bisphosphatase II: glpX (CUREI_04255).
Step 7: D-Fructose 6-phosphate + D-Glyceraldehyde 3-phosphate <=> D-Erythrose 4-phosphate + D-Xylulose 5-phosphate. Reaction R01067. No gene is listed for this step.
Step 8: D-Erythrose 4-phosphate + Glycerone phosphate => Sedoheptulose 1,7-bisphosphate. Sedoheptulose 1,7-bisphosphate <=> Glycerone phosphate + D-Erythrose 4-phosphate (R01829, EC 4.1.2.13). Catalysed by fructose-bisphosphate aldolase, class II: CUREI_10045.
Step 9: From the product of step 7: D-Erythrose 4-phosphate + D-Fructose 6-phosphate <=> Sedoheptulose 7-phosphate + D-Glyceraldehyde 3-phosphate. Reaction R08575 (CUREI_06410), as in step 7 of reaction sequence 6.
Step 10: From the product of step 8: Sedoheptulose 1,7-bisphosphate => Sedoheptulose 7-phosphate. Reaction R01845. No gene is listed for this step.
Step 11: Sedoheptulose 7-phosphate + D-Glyceraldehyde 3-phosphate <=> D-Ribose 5-phosphate + D-Xylulose 5-phosphate. Reaction R01641. No gene is listed for this step.
Step 12: D-Ribose 5-phosphate <=> D-Ribulose 5-phosphate. Reaction R01056 (CUREI_09000), as in step 5 of reaction sequence 6.
Step 13: From the product of step 11: D-Xylulose 5-phosphate <=> D-Ribulose 5-phosphate. Reaction R01529 (CUREI_06495), as in step 4 of reaction sequence 6.
Step 14: D-Ribulose 5-phosphate => D-Ribulose 1,5-bisphosphate. Reaction R01523. No gene is listed for this step.

Reaction sequence 8 (genes listed for only part of it):
Step 1: Glycine + Lipoylprotein => [Protein]-S8-aminomethyldihydrolipoyllysine + CO2. Reaction R03425. No gene is listed for this step.
Step 2: [Protein]-S8-aminomethyldihydrolipoyllysine + Tetrahydrofolate <=> Dihydrolipoylprotein + 5,10-Methylenetetrahydrofolate + Ammonia (R04125, EC 2.1.2.10). Catalysed by glycine cleavage system T protein (aminomethyltransferase): CUREI_08120.
Step 3: Dihydrolipoylprotein => Lipoylprotein. Dihydrolipoylprotein + NAD+ <=> Lipoylprotein + NADH + H+ (R03815, EC 1.8.1.4). Catalysed by dihydrolipoyl dehydrogenase: CUREI_00915.
Step 4: From the substrate of step 2: Glycine + Tetrahydrofolate => Ammonia + 5,10-Methylenetetrahydrofolate. Glycine + Tetrahydrofolate + NAD+ <=> 5,10-Methylenetetrahydrofolate + Ammonia + CO2 + NADH + H+ (R01221, EC 1.4.1.27). Catalysed by dihydrolipoyl dehydrogenase: CUREI_00915; glycine cleavage system T protein (aminomethyltransferase): CUREI_08120; glycine cleavage system H protein: CUREI_08125.

Further reactions:
  Acetyl-CoA => Malonyl-CoA. ATP + Acetyl-CoA + HCO3- <=> ADP + Orthophosphate + Malonyl-CoA (R00742, EC 6.4.1.2). Catalysed by acetyl-CoA carboxylase, biotin carboxylase subunit: CUREI_02840; acetyl-CoA carboxylase biotin carboxyl carrier protein: CUREI_02835; acetyl-CoA/propionyl-CoA/long-chain acyl-CoA carboxylase, biotin carboxylase, biotin carboxyl carrier protein: CUREI_02245, CUREI_03890.
  Propanoyl-CoA => (S)-Methylmalonyl-CoA. ATP + Propanoyl-CoA + HCO3- <=> ADP + Orthophosphate + (S)-Methylmalonyl-CoA (R01859, EC 6.4.1.3). Catalysed by acetyl-CoA/propionyl-CoA/long-chain acyl-CoA carboxylase, biotin carboxylase, biotin carboxyl carrier protein: CUREI_02245, CUREI_03890; propionyl-CoA/long-chain acyl-CoA carboxylase carboxyl transferase subunit: CUREI_02305; acyl-CoA carboxylase epsilon subunit: CUREI_02300.
  Acetoacetyl-CoA <=> Acetyl-CoA. 2 Acetyl-CoA <=> CoA + Acetoacetyl-CoA (R00238, EC 2.3.1.9). Catalysed by acetyl-CoA C-acetyltransferase: CUREI_03295.
  Pyruvate => Oxaloacetate. ATP + Pyruvate + HCO3- <=> ADP + Orthophosphate + Oxaloacetate (R00344, EC 6.4.1.1). Catalysed by pyruvate carboxylase: CUREI_02235.
  Glycine => L-Serine. 5,10-Methylenetetrahydrofolate + Glycine + H2O <=> Tetrahydrofolate + L-Serine (R00945, EC 2.1.2.1). Catalysed by glycine hydroxymethyltransferase: CUREI_04205.
  Formate + Tetrahydrofolate => 10-Formyltetrahydrofolate. Tetrahydrofolate + Formate + ATP <=> ADP + Orthophosphate + 10-Formyltetrahydrofolate (R00943, EC 6.3.4.3). Catalysed by formate--tetrahydrofolate ligase: CUREI_06160.
  10-Formyltetrahydrofolate => 5,10-Methenyltetrahydrofolate. 5,10-Methenyltetrahydrofolate + H2O <=> 10-Formyltetrahydrofolate + H+ (R01655, EC 3.5.4.9). Catalysed by methylenetetrahydrofolate dehydrogenase (NADP+) / methenyltetrahydrofolate cyclohydrolase: CUREI_02070.
  5,10-Methenyltetrahydrofolate => 5,10-Methylenetetrahydrofolate. 5,10-Methylenetetrahydrofolate + NADP+ <=> 5,10-Methenyltetrahydrofolate + NADPH (R01220, EC 1.5.1.5). Catalysed by methylenetetrahydrofolate dehydrogenase (NADP+) / methenyltetrahydrofolate cyclohydrolase: CUREI_02070.
  5,10-Methylenetetrahydrofolate => 5-Methyltetrahydrofolate. 5-Methyltetrahydrofolate + NAD+ <=> 5,10-Methylenetetrahydrofolate + NADH + H+ (R07168, EC 1.5.1.54). Catalysed by methylenetetrahydrofolate reductase (NADH): CUREI_00135.
  3-Phosphonooxypyruvate => O-Phospho-L-serine. O-Phospho-L-serine + 2-Oxoglutarate <=> 3-Phosphonooxypyruvate + L-Glutamate (R04173, EC 2.6.1.52). Catalysed by phosphoserine aminotransferase: CUREI_03430.
  D-Ribose 5-phosphate <=> 5-Phospho-alpha-D-ribose 1-diphosphate. ATP + D-Ribose 5-phosphate <=> AMP + 5-Phospho-alpha-D-ribose 1-diphosphate (R01049, EC 2.7.6.1). Catalysed by ribose-phosphate pyrophosphokinase: CUREI_04070.
  (Z)-But-2-ene-1,2,3-tricarboxylate <=> (2S,3R)-3-Hydroxybutane-1,2,3-tricarboxylate. (2S,3R)-3-Hydroxybutane-1,2,3-tricarboxylate <=> (Z)-But-2-ene-1,2,3-tricarboxylate + H2O (R04425, EC 4.2.1.99). Catalysed by aconitate hydratase A / 2-methylisocitrate dehydratase: acnA.
  Pyruvate => Acetyl-CoA. Pyruvate + CoA + NAD+ <=> Acetyl-CoA + CO2 + NADH + H+ (R00209, EC 1.2.1.104). Catalysed by dihydrolipoyl dehydrogenase: CUREI_00915; pyruvate dehydrogenase E2 component (dihydrolipoyllysine-residue acetyltransferase): CUREI_08105.
  2-Oxoglutarate => Succinyl-CoA. 2-Oxoglutarate + CoA + NAD+ <=> Succinyl-CoA + CO2 + NADH + H+ (R08549, EC 1.2.1.105). Catalysed by dihydrolipoyl dehydrogenase: CUREI_00915; multifunctional 2-oxoglutarate metabolism enzyme: kgd.
  alpha-D-Glucose 6-phosphate <=> beta-D-Fructose 6-phosphate (R02740, EC 5.3.1.9). Catalysed by glucose-6-phosphate isomerase: CUREI_03635.
  L-Serine => Ammonia + Pyruvate. L-Serine <=> Pyruvate + Ammonia (R00220, EC 4.3.1.17, 4.3.1.19). Catalysed by L-serine dehydratase: CUREI_06695; threonine dehydratase: CUREI_07790.

This pathway is Carbon metabolism - Corynebacterium ureicelerivorans.
KEGG pathway cuv01200
Class: Pathway map

Modules complete in this genome:
  Cysteine biosynthesis, serine => cysteine (M00021)
  Citrate cycle, first carbon oxidation, oxaloacetate => 2-oxoglutarate (M00010)
  Citrate cycle, second carbon oxidation, 2-oxoglutarate => oxaloacetate (M00011)
  Glycolysis, core module involving three-carbon compounds (M00002)
  PRPP biosynthesis, ribose-5P => PRPP (M00005)
  Pentose phosphate pathway, oxidative phase, glucose-6P => ribulose-5P (M00006)
  Glycolysis (Embden-Meyerhof pathway), glucose => pyruvate (M00001)
  Citrate cycle (TCA cycle, Krebs cycle) (M00009)
  Phosphate acetyltransferase-acetate kinase pathway, acetyl-CoA => acetate (M00579)
